Path2Models BMID000000142400: Tetracycline biosynthesis
Organism: Enterococcus casseliflavus EC20
1 reaction and 4 genes.
The model assigns no subsystems; reactions are grouped by the KEGG pathway of their KEGG reaction, so a group may be only a fragment of its pathway. Arrows are two-way because the pipeline did not curate directions.

- H(+) + malonyl-CoA(5-) + ADP + phosphate <=> acetyl-CoA(4-) + ATP + bicarbonate in the intracellular. Acetyl-CoA:carbon-dioxide ligase (ADP-forming) (EC 6.4.1.2), encoded by ECBG_00764 or ECBG_00766 or ECBG_00767 or ECBG_00768.